AGORA2 Streptococcus mutans TCI 228: Glycolysis/gluconeogenesis
Organism: Streptococcus mutans TCI 228
32 reactions and 51 genes.

1. 6-phospho-beta-glucosidase, EC 3.2.1.86
   H2O + Salicin 6-phosphate => 2-(Hydroxymethyl)phenol + D-Glucose 6-phosphate  (cytosol)
   Genes: KAG_RS0104840 or WP_002271290.1 or KAG_RS0104295 or KAG_RS0106995 or WP_002266490.1 or WP_019318828.1
   MetaNetX MNXR68225

2. alpha-D-Glucose 6-phosphate ketol-isomerase, EC 5.3.1.9
   D-Glucose 6-phosphate <=> beta-D-glucose 6-phosphate  (cytosol)
   Genes: KAG_RS0101270 or WP_002292143.1
   MetaNetX MNXR69084

3. beta-D-Glucose 6-phosphate ketol-isomerase, EC 5.3.1.9
   beta-D-glucose 6-phosphate <=> D-Fructose 6-phosphate  (cytosol)
   Genes: WP_002292143.1 or KAG_RS0101270
   MetaNetX MNXR82946

4. Phosphofructokinase, EC 2.7.1.11
   ATP + D-Fructose 6-phosphate => ADP + D-Fructose 1,6-bisphosphate + H+  (cytosol)
   Genes: KAG_RS0105220
   MetaNetX MNXR102507

5. Fructose-Bisphosphate Aldolase, EC 4.1.2.13
   D-Fructose 1,6-bisphosphate <=> Dihydroxyacetone phosphate + Glyceraldehyde 3-phosphate  (cytosol)
   Genes: KAG_RS0100430
   Rhea 14732; KEGG R01068; MetaNetX MNXR99459

6. Triose-Phosphate Isomerase, EC 5.3.1.1
   Dihydroxyacetone phosphate <=> Glyceraldehyde 3-phosphate  (cytosol)
   Genes: KAG_RS0103120
   KEGG R01015; MetaNetX MNXR104918

7. glyceraldehyde-3-phosphate dehydrogenase (NADP+) irreversible
   Glyceraldehyde 3-phosphate + H2O + NADP+ => 3-Phospho-D-glycerate + 2 H+ + NADPH  (cytosol)
   Genes: KAG_RS0102980

8. Phosphoglycerate Kinase, EC 2.7.2.3
   3-Phospho-D-glycerate + ATP <=> 3-Phospho-D-glyceroyl phosphate + ADP  (cytosol)
   Genes: WP_002262488.1 or KAG_RS0101530
   Rhea 14804; KEGG R01512; MetaNetX MNXR102538

9. Glyceraldehyde-3-Phosphate Dehydrogenase, EC 1.2.1.12, 1.2.1.59
   Glyceraldehyde 3-phosphate + NAD+ + phosphate <=> 3-Phospho-D-glyceroyl phosphate + H+ + NADH  (cytosol)
   Genes: KAG_RS0101525
   Rhea 10303; KEGG R01061; MetaNetX MNXR100040

10. D-Glyceraldehyde-3-phosphate:NADP+ oxidoreductase(phosphorylating), EC 1.2.1.13, 1.2.1.59
   Glyceraldehyde 3-phosphate + NADP+ + phosphate <=> 3-Phospho-D-glyceroyl phosphate + H+ + NADPH  (cytosol)
   Genes: KAG_RS0109265
   MetaNetX MNXR50925

11. Phosphoglycerate Mutase, EC 5.4.2.1, 5.4.2.11, 5.4.2.12
   D-Glycerate 2-phosphate <=> 3-Phospho-D-glycerate  (cytosol)
   Genes: WP_002263410.1 or WP_002266686.1 or KAG_RS0102600 or WP_019318829.1
   Rhea 15904; KEGG R01518; MetaNetX MNXR102547

12. Fructose-Bisphosphatase, EC 3.1.3.11
   D-Fructose 1,6-bisphosphate + H2O => D-Fructose 6-phosphate + phosphate  (cytosol)
   Genes: KAG_RS0106475
   MetaNetX MNXR99465

13. Glucose-6-Phosphate Isomerase, EC 5.3.1.9
   D-Glucose 6-phosphate <=> D-Fructose 6-phosphate  (cytosol)
   Genes: WP_002292143.1 or KAG_RS0101270
   MetaNetX MNXR102535

14. Phosphoglucomutase, EC 5.4.2.2, 5.4.2.5, 5.4.2.8
   D-Glucose 1-phosphate <=> D-Glucose 6-phosphate  (cytosol)
   Genes: KAG_RS0104725 or I6L88_RS04035 [WP_002264266.1]
   KEGG R08639; MetaNetX MNXR102548

15. Salicin 6 phosphate glucohydrolase, EC 3.2.1.86
   H2O + Salicin 6-phosphate => 2-(Hydroxymethyl)phenol + beta-D-glucose 6-phosphate  (cytosol)
   Genes: (KAG_RS0106995 or KAG_RS0104295 or WP_002266490.1 or WP_019318828.1 or KAG_RS0104840 or WP_002271290.1) or (KAG_RS0104840 or WP_002271290.1 or WP_002266490.1 or WP_019318828.1 or KAG_RS0104295 or KAG_RS0106995)
   MetaNetX MNXR54928

16. Arbutin 6-phosphate glucohydrolase, EC 3.2.1.86
   Arbutin 6-phosphate + H2O => D-Glucose 6-phosphate + Hydroquinone  (cytosol)
   Genes: KAG_RS0104840 or WP_002271290.1 or KAG_RS0104295 or KAG_RS0106995 or WP_002266490.1 or WP_019318828.1
   MetaNetX MNXR80352

17. Arbutin 6-phosphate glucohydrolase, EC 3.2.1.86
   Arbutin 6-phosphate + H2O => beta-D-glucose 6-phosphate + Hydroquinone  (cytosol)
   Genes: (KAG_RS0104295 or KAG_RS0106995 or WP_019318828.1 or WP_002266490.1 or WP_002271290.1 or KAG_RS0104840) or (WP_019318828.1 or WP_002266490.1 or KAG_RS0104295 or KAG_RS0106995 or WP_002271290.1 or KAG_RS0104840)
   MetaNetX MNXR79708

18. Acetyl Coenzyme A Synthetase, EC 6.2.1.1
   Acetate + ATP + CoA => Acetyl-CoA + AMP + Diphosphate  (cytosol)
   Rhea 23179; KEGG R00235; MetaNetX MNXR95413

19. pyruvate dehydrogenase (dihydrolipoamide) reversible, EC 2.3.1.12
   S-Acetyldihydrolipoamide + CoA <=> Acetyl-CoA + dihydrolipoamide  (cytosol)
   Genes: KAG_RS0106200 or KAG_RS0100565
   MetaNetX MNXR55828

20. pyruvate dehydrogenase (dihydrolipoamide dehydrogenase), EC 1.8.1.4
   dihydrolipoamide + NAD+ => H+ + lipoamide + NADH  (cytosol)
   Genes: KAG_RS0106215 or KAG_RS0100570
   MetaNetX MNXR55548

21. alcohol dehydrogenase (ethanol), EC 1.1.1.1, 1.1.1.71
   Ethanol + NAD+ <=> Acetaldehyde + H+ + NADH  (cytosol)
   Genes: (KAG_RS0100645 or KAG_RS0108120) or (KAG_RS0100645 or KAG_RS0108120)
   Rhea 25293; KEGG R00754; MetaNetX MNXR95725

22. 6-phospho-beta-glucosidase, EC 3.2.1.86
   6-Phospho-beta-D-glucosyl-(1,4)-D-glucose + H2O => D-Glucose 6-phosphate + D-glucose  (cytosol)
   Genes: (KAG_RS0104840 or WP_002271290.1 or WP_002266490.1 or WP_019318828.1 or KAG_RS0104295 or KAG_RS0106995) or (KAG_RS0106995 or KAG_RS0104295 or WP_019318828.1 or WP_002266490.1 or WP_002271290.1 or KAG_RS0104840)
   MetaNetX MNXR93692

23. aldose 1-epimerase (glucose), reversible, EC 5.1.3.3
   beta D-glucose <=> D-glucose  (cytosol)
   Genes: KAG_RS0107730
   MetaNetX MNXR93728

24. Hexokinase (D-Glucose:ATP), EC 2.7.1.1, 2.7.1.2
   ATP + D-glucose => ADP + D-Glucose 6-phosphate + H+  (cytosol)
   Genes: KAG_RS0102365 or I6L88_RS06355 [WP_002268147.1]
   Rhea 17828; KEGG R00299; MetaNetX MNXR100612

25. Enolase, EC 4.2.1.11
   D-Glycerate 2-phosphate <=> H2O + Phosphoenolpyruvate  (cytosol)
   Genes: eno [WP_002263196.1] or KAG_RS0105485
   Rhea 10167; KEGG R00658; MetaNetX MNXR97932

26. Pyruvate Kinase, EC 2.7.1.40
   ADP + H+ + Phosphoenolpyruvate => ATP + Pyruvate  (cytosol)
   Genes: KAG_RS0105215 or pyk [WP_002262161.1]
   Rhea 18160; KEGG R00200; MetaNetX MNXR103371

27. L-Lactate Dehydrogenase, EC 1.1.1.27
   L-lactate + NAD+ <=> H+ + NADH + Pyruvate  (cytosol)
   Genes: (I6L88_RS03870 [WP_002262228.1] or KAG_RS0104900) or (KAG_RS0104900 or I6L88_RS03870 [WP_002262228.1])
   Rhea 23447; KEGG R00703; MetaNetX MNXR101040

28. fructose-1-phosphate kinase, EC 2.7.1.56
   ATP + D-Fructose 1-phosphate => ADP + D-Fructose 1,6-bisphosphate + H+  (cytosol)
   Genes: ((KAG_RS0106515 or WP_002276658.1 or KAG_RS0100495) and (KAG_RS0103820 or KAG_RS0100495 or pfkB [WP_002262019.1] or pfkB [WP_002263695.1])) or (WP_002269395.1 or KAG_RS0103895)
   MetaNetX MNXR2301

29. glucose-1-phosphate adenylyltransferase, EC 2.7.7.27
   ATP + D-Glucose 1-phosphate + H+ => ADP alpha-D-glucoside(2-) + Diphosphate  (cytosol)
   Genes: KAG_RS0106720 and (I6L88_RS02030 [WP_002262950.1] or KAG_RS0106725)
   MetaNetX MNXR33815

30. ATPD-glucose 6-phosphotransferase, EC 2.7.1.1
   ATP + beta D-glucose => ADP + beta-D-glucose 6-phosphate + H+  (cytosol)
   Genes: I6L88_RS06355 [WP_002268147.1] or KAG_RS0102365
   MetaNetX MNXR5673

31. Phosphoenolpyruvate Carboxykinase (GTP), EC 4.1.1.32
   GTP + Oxaloacetate => CO2 + GDP + Phosphoenolpyruvate  (cytosol)
   Genes: KAG_RS0104715 or coaC [WP_002262265.1]
   MetaNetX MNXR69652

32. Phosphofructokinase, EC 2.7.1.11
   ATP + D-Tagatose 6-phosphate => ADP + H+ + D-Tagatose 1,6-biphosphate  (cytosol)
   Genes: ((KAG_RS0100495 or WP_002276658.1 or KAG_RS0106515) and (pfkB [WP_002262019.1] or KAG_RS0103820 or KAG_RS0100495 or pfkB [WP_002263695.1])) or KAG_RS0105220 or WP_002263586.1 or (WP_002269395.1 or KAG_RS0103895)
   MetaNetX MNXR4173